Glycerophospholipid metabolism in Polaromonas sp. EUR3 1.2.1
Subsystem of 1305734.0 (lanl/friendlyNets), a genome-scale metabolic model of Polaromonas sp. EUR3 1.2.1. It holds 5 reactions and 5 genes.
The model file names no subsystems; reactions are grouped by the subsystem or pathway that their identifiers have in BiGG, VMH, KEGG or MetaCyc, so a group may be only a fragment of its pathway.

1. sn-Glycero-3-phosphocholine glycerophosphohydrolase, EC 3.1.4.2, 3.1.4.46
   Glycerophosphocholine + H2O → Choline + H+ + Glycerol-3-phosphate  (cytosol)
   Genes: MCZ8254930.1 or MCZ8257842.1 or MCZ8258479.1

2. sn-Glycerol-3-phosphate:NADP+ 2-oxidoreductase, EC 1.1.1.94
   NADP + Glycerol-3-phosphate ⇌ NADPH + H+ + Glycerone-phosphate  (cytosol)
   Genes: MCZ8254108.1

3. sn-Glycerol-3-phosphate:NAD+ 2-oxidoreductase, EC 1.1.1.8, 1.1.1.94
   NAD + Glycerol-3-phosphate ⇌ NADH + H+ + Glycerone-phosphate  (cytosol)
   Genes: MCZ8254108.1

4. sn-Glycerol-3-phosphate:(acceptor) 2-oxidoreductase, EC 1.1.5.3, 1.1.99.5
   FAD + H+ + Glycerol-3-phosphate ⇌ Glycerone-phosphate + FADH2  (cytosol)
   Genes: MCZ8255322.1

5. sn-Glycero-3-phosphoethanolamine glycerophosphohydrolase, EC 3.1.4.2, 3.1.4.46
   H2O + Glycerophosphoethanolamine → Aminoethanol + H+ + Glycerol-3-phosphate  (cytosol)
   Genes: MCZ8254930.1 or MCZ8257842.1 or MCZ8258479.1